Cardiolipin Biosynthesis CL(8:0/15:0/i-15:0/i-21:0) (PW233615)

Organism: Homo sapiens
Category: Metabolic

Description:
Cardiolipin (CL) is an important component of the inner mitochondrial membrane where it constitutes about 20% of the total lipid composition. It is essential for the optimal function of numerous enzymes that are involved in mitochondrial energy metabolism (Wikipedia). Cardiolipin biosynthesis occurs mainly in the mitochondria, but there also exists an alternative synthesis route for CDP-diacylglycerol that takes place in the endoplasmic reticulum. This second route may supplement this pathway. All membrane-localized enzymes are coloured dark green in the image. First, dihydroxyacetone phosphate (or glycerone phosphate) from glycolysis is used by the cytosolic enzyme glycerol-3-phosphate dehydrogenase [NAD(+)] to synthesize sn-glycerol 3-phosphate. Second, the mitochondrial outer membrane enzyme glycerol-3-phosphate acyltransferase esterifies an acyl-group to the sn-1 position of sn-glycerol 3-phosphate to form 1-acyl-sn-glycerol 3-phosphate (lysophosphatidic acid or LPA). Third, the enzyme 1-acyl-sn-glycerol-3-phosphate acyltransferase converts LPA into phosphatidic acid (PA or 1,2-diacyl-sn-glycerol 3-phosphate) by esterifying an acyl-group to the sn-2 position of the glycerol backbone. PA is then transferred to the inner mitochondrial membrane to continue cardiolipin synthesis. Fourth, magnesium-dependent phosphatidate cytidylyltransferase catalyzes the conversion of PA into CDP-diacylglycerol. Fifth, CDP-diacylglycerol--glycerol-3-phosphate 3-phosphatidyltransferase synthesizes phosphatidylglycerophosphate (PGP). Sixth, phosphatidylglycerophosphatase and protein-tyrosine phosphatase dephosphorylates PGP to form phosphatidylglycerol (PG). Last, cardiolipin synthase catalyzes the synthesis of cardiolipin by transferring a phosphatidyl group from a second CDP-diacylglycerol to PG. It requires a divalent metal cation cofactor.

Proteins:
Glycerol-3-phosphate dehydrogenase [NAD(+)], cytoplasmic (GPD1, P21695); 1-Acyl-sn-glycerol-3-phosphate acyltransferase epsilon (AGPAT5, Q9NUQ2); Phosphatidate cytidylyltransferase 2 (CDS2, O95674); CDP-diacylglycerol--glycerol-3-phosphate 3-phosphatidyltransferase, mitochondrial (PGS1, Q32NB8); Phosphatidylglycerophosphatase and protein-tyrosine phosphatase 1 (PTPMT1, Q8WUK0); Cardiolipin synthase (CRLS1, Q9UJA2); Glycerol-3-phosphate acyltransferase

Genes in the diagram:
GPAM

Metabolites:
CDP-DG(i-15:0/i-21:0); Coenzyme A; Cytidine monophosphate; Cytidine triphosphate; Dihydroxyacetone phosphate; Glycerol 3-phosphate; Hydrogen Ion; LysoPA(8:0/0:0); NAD; NADH; Octanoyl-CoA; PA(8:0/15:0); Pentadecanoyl-CoA; PG(16:0/16:0); Phosphate; Pyrophosphate; Water

Reactions among these elements:
1. Dihydroxyacetone phosphate + NADH => Glycerol 3-phosphate + NAD; catalyst: Glycerol-3-phosphate dehydrogenase [NAD(+)], cytoplasmic (GPD1)
2. Octanoyl-CoA + Glycerol 3-phosphate => Coenzyme A + LysoPA(8:0/0:0); catalyst: Glycerol-3-phosphate acyltransferase (GPAM)
3. LysoPA(8:0/0:0) + Pentadecanoyl-CoA => Coenzyme A + PA(8:0/15:0); catalyst: 1-Acyl-sn-glycerol-3-phosphate acyltransferase epsilon

References:
PMID 16678169, PMID 21173190, PMID 22409430, PMID 16460752